chorismate biosynthesis from 3-dehydroquinate in Escherichia coli O157:H7 str. Sakai
Subsystem of Escherichia_coli_O157:H7_str._Sakai_Metacyc (JunGeng/Microbiota-D3), a genome-scale metabolic model of Escherichia coli O157:H7 str. Sakai. It holds 6 reactions and 7 genes.

- 3-dehydroquinate ⇌ 3-dehydroshikimate + H2O in the system. 3-dehydroquinate dehydratase (EC 4.2.1.10), encoded by aroD [NP_310427.1].
- 3-dehydroshikimate + NADPH + H+ → NADP+ + shikimate in the system. shikimate 5-dehydrogenase;shikimate dehydrogenase (EC 1.1.1.25), encoded by aroE [NP_312174.1].
- NAD(P)+ + shikimate → 3-dehydroshikimate + NADH-P-OR-NOP + H+ in the system. shikimate dehydrogenase (EC 1.1.1.282), encoded by ydiB [NP_310426.1].
- ATP + shikimate ⇌ ADP + H+ + shikimate 3-phosphate in the system. shikimate kinase (EC 2.7.1.71), encoded by aroL [NP_308465.1] or aroK [NP_312259.3].
- phosphoenolpyruvate + shikimate 3-phosphate ⇌ 5-enolpyruvoyl-shikimate 3-phosphate + phosphate in the system. 5-enolpyruvoylshikimate-3-phosphate synthase;3-phosphoshikimate 1-carboxyvinyltransferase (EC 2.5.1.19), encoded by aroA [NP_309018.1].
- 5-enolpyruvoyl-shikimate 3-phosphate → chorismate + phosphate in the system. chorismate synthase (EC 4.2.3.5), encoded by aroC [NP_311240.1].